Organism: Homo sapiens
Category: Metabolic

Description
A triglyceride (TG, triacylglycerol, TAG, or triacylglyceride) is an ester derived from glycerol and three fatty acids. Triglycerides are the main constituents of body fat in humans and other animals, as well as vegetable fat. They are also present in the blood to enable the bidirectional transference of adipose fat and blood glucose from the liver, and are a major component of human skin oils. (Wikipedia) De novo biosynthesis of triglycerides is also known as the phosphatidic acid pathway, and it is mainly associated with the liver and adipose tissue. All membrane-localized enzymes are coloured dark green in the image. First, dihydroxyacetone phosphate (or glycerone phosphate) from glycolysis is used by the cytosolic enzyme glycerol-3-phosphate dehydrogenase [NAD(+)] to synthesize sn-glycerol 3-phosphate. Second, the mitochondrial outer membrane enzyme glycerol-3-phosphate acyltransferase esterifies an acyl-group to the sn-1 position of sn-glycerol 3-phosphate to form 1-acyl-sn-glycerol 3-phosphate (lysophosphatidic acid or LPA). The next three steps are localized to the endoplasmic reticulum membrane. The enzyme 1-acyl-sn-glycerol-3-phosphate acyltransferase converts LPA into phosphatidic acid (1,2-diacyl-sn-glycerol 3-phosphate) by esterifying an acyl-group to the sn-2 position of the glycerol backbone. Next, magnesium-dependent phosphatidate phosphatase catalyzes the conversion of phosphatidic acid into diacylglycerol. Last, the enzyme diacylglycerol O-acyltransferase synthesizes triacylglycerol from diacylglycerol and a fatty acyl-CoA.

Reactions
1. NADH + Dihydroxyacetone phosphate + Hydrogen Ion => NAD + Glycerol 3-phosphate; enzyme: Glycerol-3-phosphate dehydrogenase [NAD(+)], cytoplasmic (GPD1)
2. Isodocosanoyl-CoA + Glycerol 3-phosphate => Coenzyme A + LPA(i-22:0/0:0); enzyme: Glycerol-3-phosphate acyltransferase 1, mitochondrial (GPAM)
3. LPA(i-22:0/0:0) + Isotridecanoyl-CoA => Coenzyme A + PA(i-22:0/i-13:0); enzyme: 1-acyl-sn-glycerol-3-phosphate acyltransferase alpha (AGPAT1)
4. Water + PA(i-22:0/i-13:0) => DG(i-22:0/i-13:0/0:0) + Phosphate; enzyme: Phosphatidate phosphatase LPIN1 (LPIN1)
5. Nonadecanoyl-CoA + DG(i-22:0/i-13:0/0:0) => Coenzyme A + TG(i-22:0/i-13:0/19:0); enzyme: Diacylglycerol O-acyltransferase 1 (DGAT1)

Linked pathways
Glycolysis via Dihydroxyacetone phosphate

Proteins
Glycerol-3-phosphate acyltransferase 1, mitochondrial (GPAM, Q9HCL2); Glycerol-3-phosphate dehydrogenase [NAD(+)], cytoplasmic (GPD1, P21695); 1-acyl-sn-glycerol-3-phosphate acyltransferase alpha (AGPAT1, Q99943); Diacylglycerol O-acyltransferase 1 (DGAT1, O75907); Phosphatidate phosphatase LPIN1 (LPIN1, Q14693)

Metabolites
Coenzyme A; DG(i-22:0/i-13:0/0:0); Dihydroxyacetone phosphate; Glycerol 3-phosphate; Hydrogen Ion; Isodocosanoyl-CoA; Isotridecanoyl-CoA; LPA(i-22:0/0:0); NAD; NADH; Nonadecanoyl-CoA; PA(i-22:0/i-13:0); Phosphate; TG(i-22:0/i-13:0/19:0); Water

References
PMID 18238778, PMID 21873652, PMID 16214399, PMID 8944226, PMID 24549054, PMID 7772607, PMID 14702039, PMID 17974005

Pathway: De Novo Triacylglycerol Biosynthesis TG(i-22:0/i-13:0/19:0) (SMP0042138, PW043042)